AGORA 1.03 Lactobacillus casei ATCC 334: Purine synthesis
Organism: Lactobacillus casei ATCC 334
11 reactions and 13 genes.

reaction | equation | compartment | EC | gene rule | PMID
ADSL1r: adenylsuccinate lyase | N6-(1,2-Dicarboxyethyl)-AMP <-> AMP + Fumarate | cytosol | 4.3.2.2 | 321967.11.peg.1092 | -
ADSL2r: adenylosuccinate lyase | (S)-2-[5-Amino-1-(5-phospho-D-ribosyl)imidazole-4-carboxamido]succinate <-> 5-Amino-1-(5-Phospho-D-ribosyl)imidazole-4-carboxamide + Fumarate | cytosol | 4.3.2.2 | 321967.11.peg.1092 | -
AICART: Phosphoribosylaminoimidazolecarboxamide Formyltransferase | 10-Formyltetrahydrofolate + 5-Amino-1-(5-Phospho-D-ribosyl)imidazole-4-carboxamide <-> 5-Formamido-1-(5-phospho-D-ribosyl)imidazole-4-carboxamide + 5,6,7,8-Tetrahydrofolate | cytosol | 2.1.2.3 | 321967.8.peg.1717 | -
IMPC: IMP Cyclohydrolase | H2O + IMP <-> 5-Formamido-1-(5-phospho-D-ribosyl)imidazole-4-carboxamide | cytosol | 2.1.2.3, 3.5.4.10 | 321967.8.peg.1717 | -
GLUPRT: Glutamine Phosphoribosyldiphosphate Amidotransferase | L-glutamine + H2O + 5-Phospho-alpha-D-ribose 1-diphosphate -> L-glutamate(1-) + Diphosphate + 5-Phospho-beta-D-ribosylamine | cytosol | 2.4.2.14 | 321967.11.peg.1729 | -
PRAGS: phosphoribosylglycinamide synthetase | ATP + Glycine + 5-Phospho-beta-D-ribosylamine -> ADP + N1-(5-Phospho-D-ribosyl)glycinamide + H+ + phosphate | cytosol | - | 321967.8.peg.1716 | -
GARFTi: phosphoribosylglycinamide formyltransferase, irreversible | 10-Formyltetrahydrofolate + N1-(5-Phospho-D-ribosyl)glycinamide -> N2-Formyl-N1-(5-phospho-D-ribosyl)glycinamide + H+ + 5,6,7,8-Tetrahydrofolate | cytosol | - | 321967.8.peg.1718 | -
PRFGS: Phosphoribosylformylglycinamidine Synthase | ATP + N2-Formyl-N1-(5-phospho-D-ribosyl)glycinamide + L-glutamine + H2O -> ADP + 2-(Formamido)-N1-(5-phospho-D-ribosyl)acetamidine + L-glutamate(1-) + H+ + phosphate | cytosol | 6.3.5.3 | 321967.11.peg.1730 or (321967.8.peg.1722 and 321967.8.peg.1723) | -
PRAIS: phosphoribosylaminoimidazole synthase | ATP + 2-(Formamido)-N1-(5-phospho-D-ribosyl)acetamidine -> ADP + 5-amino-1-(5-phospho-D-ribosyl)imidazole + 2 H+ + phosphate | cytosol | 6.3.3.1 | 321967.8.peg.1719 | -
AIRC4: Phosphoribosylaminoimidazole carboxylase | 5-amino-1-(5-phospho-D-ribosyl)imidazole + ATP + Bicarbonate -> 5-amino-1-(5-phospho-D-ribosyl)imidazole-4-carboxylate + ADP + H+ + phosphate | cytosol | - | (321967.8.peg.1076 or 321967.8.peg.1725) and 321967.8.peg.1726 | -
PRASCSi: phosphoribosylaminoimidazolesuccinocarboxamide synthase | 5-amino-1-(5-phospho-D-ribosyl)imidazole-4-carboxylate + L-aspartate(1-) + ATP -> (S)-2-[5-Amino-1-(5-phospho-D-ribosyl)imidazole-4-carboxamido]succinate + ADP + H+ + phosphate | cytosol | 6.3.2.6 | 321967.8.peg.1724 | -